One subsystem of Genome-scale model of Yarrowia lipolytica W29 (yhong075-sketch/iyali26_gem), a genome-scale metabolic model of Yarrowia lipolytica: 48 reactions.

1. 1D-myo-inositol 1-phosphate transport
   1D-myo-inositol 1-phosphate [endoplasmic reticulum] <=> 1D-myo-inositol 1-phosphate [cytoplasm]

2. ADP transport
   ADP [cytoplasm] <=> ADP [endoplasmic reticulum]

3. ATP transport
   ATP [cytoplasm] <=> ATP [endoplasmic reticulum]

4. CO2 transport
   CO2 [cytoplasm] <=> CO2 [endoplasmic reticulum]

5. coenzyme A transport
   CoA [cytoplasm] <=> CoA [endoplasmic reticulum]

6. dolichol phosphate transport
   dolichyl phosphate [cytoplasm] <=> dolichyl phosphate [endoplasmic reticulum]

7. ergosta-5,6,22,24,(28)-tetraen-3beta-ol transport
   ergosta-5,7,22,24(28)-tetraen-3beta-ol [cytoplasm] <=> ergosta-5,7,22,24(28)-tetraen-3beta-ol [endoplasmic reticulum]

8. ergosterol transport
   ergosterol [endoplasmic reticulum] <=> ergosterol [cytoplasm]

9. hexacosanoyl-CoA transport
   hexacosanoyl-CoA [cytoplasm] <=> hexacosanoyl-CoA [endoplasmic reticulum]

10. L-serine transport
   L-serine [cytoplasm] <=> L-serine [endoplasmic reticulum]

11. mannan transport
   mannan [cytoplasm] <=> mannan [endoplasmic reticulum]

12. NADP(+) transport
   NADP(+)_C21H28N7O17P3 [cytoplasm] <=> NADP(+)_C21H28N7O17P3 [endoplasmic reticulum]

13. NADPH transport
   NADPH [cytoplasm] <=> NADPH [endoplasmic reticulum]

14. O2 transport
   oxygen [cytoplasm] <=> oxygen [endoplasmic reticulum]

15. palmitoyl-CoA transport
   palmitoyl-CoA [cytoplasm] <=> palmitoyl-CoA [endoplasmic reticulum]

16. squalene transport
   squalene [cytoplasm] <=> squalene [endoplasmic reticulum]

17. squalene-2,3-epoxide transport
   (S)-2,3-epoxysqualene [endoplasmic reticulum] <=> (S)-2,3-epoxysqualene [cytoplasm]

18. tetracosanoyl-CoA transport
   tetracosanoyl-CoA [cytoplasm] <=> tetracosanoyl-CoA [endoplasmic reticulum]

19. water diffusion
   H2O [cytoplasm] <=> H2O [endoplasmic reticulum]

20. Dolichyl phosphate D-mannose transport
   dolichyl D-mannosyl phosphate [endoplasmic reticulum] <=> Dolichyl phosphate D-mannose [cytoplasm]

21. GDP-mannose transport
   GDP-mannose [endoplasmic reticulum] <=> GDP-alpha-D-mannose [cytoplasm]

22. GDP transport
   GDP [cytoplasm] <=> GDP [endoplasmic reticulum] + 3 H+_p+1 [cytoplasm]

23. H+ diffusion
   H+_p+1 [cytoplasm] <=> H+_p+1 [endoplasmic reticulum]

24. UMP transport
   UMP [cytoplasm] <=> UMP [endoplasmic reticulum] + 2 H+_p+1 [cytoplasm]

25. UDP transport
   UDP [cytoplasm] <=> UDP [endoplasmic reticulum] + 3 H+_p+1 [cytoplasm]

26. Sphinganine transport
   sphinganine [endoplasmic reticulum] <=> Sphinganine [cytoplasm]

27. Ceramide-1 (Sphinganine:n-C26:0) transport
   ceramide-1-(C26) [endoplasmic reticulum] <=> Ceramide-1 (Sphinganine:n-C26:0) [cytoplasm]

28. Ceramide-1 (Sphinganine:n-C24:0) transport
   ceramide-1-(C24) [endoplasmic reticulum] <=> Ceramide-1 (Sphinganine:n-C24:0) [cytoplasm]

29. Phytosphingosine transport
   Phytosphingosine [cytoplasm] <=> phytosphingosine [endoplasmic reticulum]

30. Ceramide-2 (Phytosphingosine:n-C24:0) transport
   ceramide-2-(C24) [endoplasmic reticulum] <=> Ceramide-2 (Phytosphingosine:n-C24:0) [cytoplasm]

31. Ceramide-2 (Phytosphingosine:n-C26:0) transport
   Ceramide-2 (Phytosphingosine:n-C26:0) [cytoplasm] <=> ceramide-2-(C26) [endoplasmic reticulum]

32. AC-CoA transport
   acetyl-CoA [cytoplasm] <=> Acyl-coA [endoplasmic reticulum]

33. UDP-glucose transport
   UDP-glucose [endoplasmic reticulum] <=> UDP-D-glucose [cytoplasm]

34. phosphatidate transport
   phosphatidate [endosomal membrane] <=> phosphatidate [cytoplasm]

35. mannosylinositol phosphorylceramide A (C24)_C54H106NO16P transport
   mannosylinositol phosphorylceramide A (C24) [endoplasmic reticulum] <=> mannosylinositol phosphorylceramide A (C24) [cytoplasm]

36. mannosylinositol phosphorylceramide A (C26)_C56H110NO16P transport
   mannosylinositol phosphorylceramide A (C26) [endoplasmic reticulum] <=> mannosylinositol phosphorylceramide A (C26) [cytoplasm]

37. mannosylinositol phosphorylceramide B (C24)_C54H106NO17P transport
   mannosylinositol phosphorylceramide B (C24) [endoplasmic reticulum] <=> mannosylinositol phosphorylceramide B (C24) [cytoplasm]

38. mannosylinositol phosphorylceramide B (C26)_C56H110NO17P transport
   mannosylinositol phosphorylceramide B (C26) [endoplasmic reticulum] <=> mannosylinositol phosphorylceramide B (C26) [cytoplasm]

39. Ceramide-3 (Phytosphingosine:n-C24:0OH) trasnport
   ceramide-3-(C24) [endoplasmic reticulum] <=> Ceramide-3 (Phytosphingosine:n-C24:0OH) [cytoplasm]

40. mannosylinositol phosphorylceramide C (C24)_C54H106NO18P transport
   mannosylinositol phosphorylceramide C (C24) [endoplasmic reticulum] <=> mannosylinositol phosphorylceramide C (C24) [cytoplasm]

41. mannosylinositol phosphorylceramide C (C26)_C56H110NO18P transport
   mannosylinositol phosphorylceramide C (C26) [endoplasmic reticulum] <=> mannosylinositol phosphorylceramide C (C26) [cytoplasm]

42. Ceramide-3 (Phytosphingosine:n-C26:0OH)transport
   ceramide-3-(C26) [endoplasmic reticulum] <=> Ceramide-3 (Phytosphingosine:n-C26:0OH) [cytoplasm]

43. 1,2-Diacyl-sn-glycerol transport
   1,2-Diacyl-sn-glycerol [endoplasmic reticulum] <=> 1,2-Diacyl-sn-glycerol [cytoplasm]

44. Triacylglycerol transport
   triglyceride [cytoplasm] <=> Triacylglycerol [endoplasmic reticulum]

45. Dolichyl diphosphate transport
   Dolichyl diphosphate [cytoplasm] <=> Dolichyl diphosphate [endoplasmic reticulum]

46. S_Adenosyl_L_methionine transport
   S Adenosyl L methionine [cytoplasm] <=> S-adenosyl-L-methionine [endosomal membrane]

47. S_Adenosyl_L_homocysteine transport
   S Adenosyl L homocysteine [cytoplasm] <=> S-adenosyl-L-homocysteine [endosomal membrane]

48. Dodecanoyl_CoA__n_C120CoA Transport
   Dodecanoyl CoA n [cytoplasm] <=> lauroyl-CoA [endosomal membrane]

Subsystem: Transport, ER